iECBD_1354 (pascalaldo/bigg_models_data): Lipopolysaccharide Biosynthesis / Recycling
Organism: an organism or community that the file does not name
56 reactions and 43 genes.

1. core oligosaccharide lipid A transport via ABC system (periplasm)
   core oligosaccharide lipid A [cytosol] + ATP [cytosol] + H2O [cytosol] -> ADP [cytosol] + Phosphate [cytosol] + core oligosaccharide lipid A [periplasm] + H+ [cytosol]
   Genes: ECBD_2681

2. Lipid A core kinase (periplasm)
   core oligosaccharide lipid A + Undecaprenyl diphosphate -> core oligosaccharide lipid A diphosphate + Undecaprenyl phosphate  (periplasm)
   Genes: ECBD_1483

3. core oligosaccharide lipid A diphosphate transport via ABC system (periplasm to extracellular)
   core oligosaccharide lipid A diphosphate [periplasm] + H2O [cytosol] + ATP [cytosol] -> core oligosaccharide lipid A diphosphate [extracellular space] + ADP [cytosol] + Phosphate [cytosol] + H+ [cytosol]
   Genes: ECBD_0542 and ECBD_0541 and ECBD_0543 and ECBD_3775 and ECBD_3774

4. undecaprenyl phosphate transport (cytoplasm to periplasm)
   Undecaprenyl phosphate [periplasm] -> Undecaprenyl phosphate [cytosol]

5. undecaprenyl phosphate-L-Ara4FN transferase
   Undecaprenyl phosphate + uridine 5''-diphospho-{beta}-4-deoxy-4-formamido-L-arabinose -> undecaprenyl phosphate-4-amino-4-formyl-L-arabinose + UDP  (cytosol)
   Genes: ECBD_1405

6. undecaprenyl phosphate-L-Ara4FN formylase
   undecaprenyl phosphate-4-amino-4-formyl-L-arabinose + H2O -> undecaprenyl phosphate-4-amino-4-deoxy-L-arabinose + Formate  (cytosol)
   Genes: ECBD_1403

7. transport (cytoplasm to periplasm)
   undecaprenyl phosphate-4-amino-4-deoxy-L-arabinose [cytosol] -> undecaprenyl phosphate-4-amino-4-deoxy-L-arabinose [periplasm]
   Genes: ECBD_1401 and ECBD_1400

8. 4-amino-4-deoxy-L-arabinotransferase (LPS lipid A modification, periplasmic face of membrane))
   undecaprenyl phosphate-4-amino-4-deoxy-L-arabinose + core oligosaccharide lipid A -> 4-Amino-4-deoxy-L-arabinose modified core oligosaccharide lipid A + Undecaprenyl phosphate  (periplasm)
   Genes: ECBD_1402

9. arabinose modified core oligosaccharide lipid A transport via ABC system (periplasm to extracellular)
   4-Amino-4-deoxy-L-arabinose modified core oligosaccharide lipid A [periplasm] + H2O [cytosol] + ATP [cytosol] -> ADP [cytosol] + H+ [cytosol] + Phosphate [cytosol] + 4-Amino-4-deoxy-L-arabinose modified core oligosaccharide lipid A [extracellular space]
   Genes: ECBD_0542 and ECBD_0541 and ECBD_0543 and ECBD_3775 and ECBD_3774

10. core oligosaccharide lipid A transport via ABC system (periplasm to extracellular)
   H2O [cytosol] + ATP [cytosol] + core oligosaccharide lipid A [periplasm] -> ADP [cytosol] + Phosphate [cytosol] + core oligosaccharide lipid A [extracellular space] + H+ [cytosol]
   Genes: ECBD_0542 and ECBD_0541 and ECBD_0543 and ECBD_3775 and ECBD_3774

11. core oligosaccharide lipid A:hexadecanoate transferase (n-C16:0) (extracellular membrane)
   H+ + core oligosaccharide lipid A + Hexadecanoate (n-C16:0) -> hepta-acylated core oligosaccharide lipid A (E. coli) + H2O  (extracellular space)
   Genes: ECBD_3028

12. enterobacterial common antigen (x4) core oligosaccharide lipid A transport via ABC system (periplasm to extracellular)
   (enterobacterial common antigen)x4 core oligosaccharide lipid A [periplasm] + H2O [cytosol] + ATP [cytosol] -> ADP [cytosol] + (enterobacterial common antigen)x4 core oligosaccharide lipid A [extracellular space] + Phosphate [cytosol] + H+ [cytosol]
   Genes: ECBD_0542 and ECBD_0541 and ECBD_0543 and ECBD_3775 and ECBD_3774

13. enterobacterial common antigen transferase (flippase, cytoplasm to periplasm)
   Undecaprenyl-diphospho N-acetylglucosamine-N-acetylmannosaminuronate-N-acetamido-4,6-dideoxy-D-galactose [cytosol] -> Undecaprenyl-diphospho N-acetylglucosamine-N-acetylmannosaminuronate-N-acetamido-4,6-dideoxy-D-galactose [periplasm]
   Genes: ECBD_4247

14. enterobacterial common antigen polymerase (periplasm)
   2 Undecaprenyl-diphospho N-acetylglucosamine-N-acetylmannosaminuronate-N-acetamido-4,6-dideoxy-D-galactose -> (enterobacterial common antigen)x2 undecaprenyl-diphosphate + H+ + Undecaprenyl diphosphate  (periplasm)
   Genes: ECBD_4245 and ECBD_4254

15. enterobacterial common antigen polymerase (periplasm)
   Undecaprenyl-diphospho N-acetylglucosamine-N-acetylmannosaminuronate-N-acetamido-4,6-dideoxy-D-galactose + (enterobacterial common antigen)x2 undecaprenyl-diphosphate -> Undecaprenyl diphosphate + H+ + (enterobacterial common antigen)x3 undecaprenyl-diphosphate  (periplasm)
   Genes: ECBD_4245 and ECBD_4254

16. enterobacterial common antigen polymerase (periplasm)
   (enterobacterial common antigen)x3 undecaprenyl-diphosphate + Undecaprenyl-diphospho N-acetylglucosamine-N-acetylmannosaminuronate-N-acetamido-4,6-dideoxy-D-galactose -> Undecaprenyl diphosphate + H+ + (enterobacterial common antigen)x4 undecaprenyl-diphosphate  (periplasm)
   Genes: ECBD_4245 and ECBD_4254

17. glucosyltransferase I (LPS core synthesis)
   inner core oligosaccharide lipid A (E coli) + UDPglucose -> glucosyl-inner core oligosaccharide lipid A + UDP + H+  (cytosol)
   Genes: ECBD_0095

18. KDO(2)-lipid IV A transport via ABC system (periplasm to extracellular)
   H2O [cytosol] + ATP [cytosol] + KDO(2)-lipid IV(A) [periplasm] -> ADP [cytosol] + Phosphate [cytosol] + KDO(2)-lipid IV(A) [extracellular space] + H+ [cytosol]
   Genes: ECBD_0542 and ECBD_0541 and ECBD_0543 and ECBD_3775 and ECBD_3774

19. 3-deoxy -D-manno-octulosonic -acid 8-phosphate synthase, EC 2.5.1.55
   D-Arabinose 5-phosphate + Phosphoenolpyruvate + H2O -> 3-Deoxy-D-manno-octulosonate 8-phosphate + Phosphate  (cytosol)
   Genes: ECBD_2406

20. 3-deoxy-manno-octulosonate-8-phosphatase, EC 3.1.3.45
   3-Deoxy-D-manno-octulosonate 8-phosphate + H2O -> 3-Deoxy-D-manno-2-octulosonate + Phosphate  (cytosol)
   Genes: ECBD_0544

21. 3-deoxy-manno-octulosonate cytidylyltransferase, EC 2.7.7.38
   3-Deoxy-D-manno-2-octulosonate + CTP -> CMP-3-deoxy-D-manno-octulosonate + Diphosphate  (cytosol)
   Genes: ECBD_2677

22. 3-deoxy-D-manno-octulosonic acid transferase, EC 2.4.99.12
   2,3,2'3'-Tetrakis(beta-hydroxymyristoyl)-D-glucosaminyl-1,6-beta-D-glucosamine 1,4'-bisphosphate + CMP-3-deoxy-D-manno-octulosonate -> KDO-lipid IV(A) + H+ + CMP  (cytosol)
   Genes: ECBD_0093

23. 3-deoxy-D-manno-octulosonic acid transferase, EC 2.4.99.13
   KDO-lipid IV(A) + CMP-3-deoxy-D-manno-octulosonate -> KDO(2)-lipid IV(A) + H+ + CMP  (cytosol)
   Genes: ECBD_0093

24. Endotoxin Synthesis (lauroyl transferase), EC 2.3.1.241
   KDO(2)-lipid IV(A) + Dodecanoyl-ACP (n-C12:0ACP) -> acyl carrier protein + KDO(2)-lipid IV(A) with laurate  (cytosol)
   Genes: ECBD_2546

25. UDP-N-acetylglucosamine acyltransferase, EC 2.3.1.129
   UDP-N-acetyl-D-glucosamine + (R)-3-Hydroxytetradecanoyl-[acyl-carrier protein] <-> UDP-3-O-(3-hydroxytetradecanoyl)-N-acetylglucosamine + acyl carrier protein  (cytosol)
   Genes: ECBD_2507 and ECBD_3438

26. UDP-3-O-acetylglucosamine deacetylase, EC 3.5.1.108
   UDP-3-O-(3-hydroxytetradecanoyl)-N-acetylglucosamine + H2O -> Acetate + UDP-3-O-(3-hydroxytetradecanoyl)-D-glucosamine  (cytosol)
   Genes: ECBD_3521

27. UDP-3-O-(3-hydroxymyristoyl)glucosamine acyltransferase, EC 2.3.1.191
   UDP-3-O-(3-hydroxytetradecanoyl)-D-glucosamine + (R)-3-Hydroxytetradecanoyl-[acyl-carrier protein] -> acyl carrier protein + UDP-2,3-bis(3-hydroxytetradecanoyl)glucosamine + H+  (cytosol)
   Genes: ECBD_3440

28. Lipid A disaccaride synthase, EC 2.4.1.182
   UDP-2,3-bis(3-hydroxytetradecanoyl)glucosamine + 2,3-Bis(3-hydroxytetradecanoyl)-beta-D-glucosaminyl 1-phosphate -> UDP + Lipid A Disaccharide + H+  (cytosol)
   Genes: ECBD_3437

29. Tetraacyldisaccharide 4'kinase, EC 2.7.1.130
   Lipid A Disaccharide + ATP -> 2,3,2'3'-Tetrakis(beta-hydroxymyristoyl)-D-glucosaminyl-1,6-beta-D-glucosamine 1,4'-bisphosphate + ADP + H+  (cytosol)
   Genes: ECBD_2680

30. UDP-sugar hydrolase, EC 3.6.1.54
   UDP-2,3-bis(3-hydroxytetradecanoyl)glucosamine + H2O -> UMP + 2,3-Bis(3-hydroxytetradecanoyl)-beta-D-glucosaminyl 1-phosphate + 2 H+  (cytosol)
   Genes: ECBD_3134

31. Endotoxin Synthesis (myristoyl transferase), EC 2.3.1.243
   Myristoyl-ACP (n-C14:0ACP) + KDO(2)-lipid IV(A) with laurate -> KDO(2)-lipid (A) + acyl carrier protein  (cytosol)
   Genes: ECBD_1783

32. heptosyltransferase I (LPS core synthesis), EC 2.4
   KDO(2)-lipid (A) + ADP-L-glycero-D-manno-heptose -> ADP + heptosyl-kdo2-lipidA + H+  (cytosol)
   Genes: ECBD_0105

33. heptosyltransferase II (LPS core synthesis), EC 2
   heptosyl-kdo2-lipidA + ADP-L-glycero-D-manno-heptose -> ADP + heptosyl-heptosyl-kdo2-lipidA + H+  (cytosol)
   Genes: ECBD_0106

34. LPS heptose kinase I (LPS core synthesis)
   heptosyl-heptosyl-kdo2-lipidA + ATP -> ADP + phospho-heptosyl-heptosyl-kdo2-lipidA + H+  (cytosol)
   Genes: ECBD_0096

35. heptosyltransferase III (LPS core synthesis)
   phospho-heptosyl-heptosyl-kdo2-lipidA + ADP-L-glycero-D-manno-heptose -> ADP + heptosyl-phospho-heptosyl-heptosyl-kdo2-lipidA + H+  (cytosol)
   Genes: ECBD_0094

36. lipid A transport via ABC system (periplasm)
   KDO(2)-lipid (A) [cytosol] + H2O [cytosol] + ATP [cytosol] -> ADP [cytosol] + KDO(2)-lipid (A) [periplasm] + Phosphate [cytosol] + H+ [cytosol]
   Genes: ECBD_2681

37. lipid A transport via ABC system (periplasm to extracellular)
   KDO(2)-lipid (A) [periplasm] + ATP [cytosol] + H2O [cytosol] -> ADP [cytosol] + Phosphate [cytosol] + H+ [cytosol] + KDO(2)-lipid (A) [extracellular space]
   Genes: ECBD_0542 and ECBD_0541 and ECBD_0543 and ECBD_3775 and ECBD_3774

38. Lipid A:hexadecanoate transferase (n-C16:0) (extracellular membrane)
   KDO(2)-lipid (A) + H+ + Hexadecanoate (n-C16:0) -> H2O + hepta-acylated KDO(2)-lipid (A)  (extracellular space)
   Genes: ECBD_3028

39. phosphoethanolamine transferase (c-C16:1)
   KDO(2)-lipid (A) + phosphatidylethanolamine (dihexadec-9enoyl, n-C16:1) -> phosphoethanolamine KDO(2)-lipid (A) + 1,2-Diacyl-sn-glycerol (dihexadec-9-enoyl, n-C16:1)  (periplasm)
   Genes: ECBD_0191

40. phosphoethanolamine lipid A transport via ABC system (periplasm to extracellular)
   ATP [cytosol] + phosphoethanolamine KDO(2)-lipid (A) [periplasm] + H2O [cytosol] -> ADP [cytosol] + Phosphate [cytosol] + phosphoethanolamine KDO(2)-lipid (A) [extracellular space] + H+ [cytosol]
   Genes: ECBD_0542 and ECBD_0541 and ECBD_0543 and ECBD_3775 and ECBD_3774

41. phosphoethanolamine transferase (c-C16:1)
   KDO(2)-lipid (A) + phosphatidylethanolamine (dioctadec-11-enoyl, n-C18:1) -> phosphoethanolamine KDO(2)-lipid (A) + 1,2-Diacyl-sn-glycerol (dioctadec-11-enoyl, n-C18:1)  (periplasm)
   Genes: ECBD_0191

42. Endotoxin Synthesis (palmitoleoyl ACP)
   KDO(2)-lipid IV(A) + cis-hexadec-9-enoyl-[acyl-carrier protein] (n-C16:1) -> acyl carrier protein + KDO(2)-lipid IV(A) with palmitoleoyl  (cytosol)
   Genes: ECBD_1294

43. Endotoxin Synthesis (myristoyl transferase)
   Myristoyl-ACP (n-C14:0ACP) + KDO(2)-lipid IV(A) with palmitoleoyl -> cold adapted KDO(2)-lipid (A) + acyl carrier protein  (cytosol)
   Genes: ECBD_1783

44. lipid (cold) A transport via ABC system (periplasm)
   H2O [cytosol] + ATP [cytosol] + cold adapted KDO(2)-lipid (A) [cytosol] -> ADP [cytosol] + Phosphate [cytosol] + cold adapted KDO(2)-lipid (A) [periplasm] + H+ [cytosol]
   Genes: ECBD_2681

45. cold lipid A transport via ABC system (periplasm to extracellular)
   H2O [cytosol] + cold adapted KDO(2)-lipid (A) [periplasm] + ATP [cytosol] -> ADP [cytosol] + Phosphate [cytosol] + cold adapted KDO(2)-lipid (A) [extracellular space] + H+ [cytosol]
   Genes: ECBD_0542 and ECBD_0541 and ECBD_0543 and ECBD_3775 and ECBD_3774

46. O16 antigen (x4) core oligosaccharide lipid A transport via ABC system (periplasm to extracellular)
   (O16 antigen)x4 core oligosaccharide lipid A [periplasm] + H2O [cytosol] + ATP [cytosol] -> ADP [cytosol] + (O16 antigen)x4 core oligosaccharide lipid A [extracellular space] + Phosphate [cytosol] + H+ [cytosol]
   Genes: ECBD_0542 and ECBD_0541 and ECBD_0543 and ECBD_3775 and ECBD_3774

47. rhamanosyl-N-acetylglucosamyl-undecaprenyl diphosphate O-acetyltransferase (LPS O16 antigen biosynthesis)
   Acetyl-CoA + rhamanosyl-N-acetylglucosamyl-undecaprenyl diphosphate -> O-acetyl-rhamanosyl-N-acetylglucosamyl-undecaprenyl diphosphate + CoA  (cytosol)
   Genes: wbbJ

48. glucosyltransferase II (LPS O16 antigen biosynthesis)
   UDPglucose + galactofuranosyl-glucosyl-O-acetyl-rhamanosyl-N-acetylglucosamyl-undecaprenyl diphosphate -> O16 antigen undecaprenyl diphosphate + UDP + H+  (cytosol)

49. sedoheptulose 7-phosphate isomerase, EC 5.3.1.28
   Sedoheptulose 7-phosphate -> D-Glycero-D-manno-heptose 7-phosphate  (cytosol)
   Genes: ECBD_3400

50. D-glycero-D-manno-heptose 7-phosphate kinase
   D-Glycero-D-manno-heptose 7-phosphate + ATP -> ADP + D-Glycero-D-manno-heptose 1,7-bisphosphate + H+  (cytosol)
   Genes: ECBD_0689

51. D-glycero-D-manno-heptose 1,7-bisphosphate phosphatase
   D-Glycero-D-manno-heptose 1,7-bisphosphate + H2O -> Phosphate + D-Glycero-D-manno-heptose 1-phosphate  (cytosol)
   Genes: ECBD_3418

52. D-glycero-D-manno-hepose 1-phosphate adenyltransferase, EC 2.7.7.70
   H+ + ATP + D-Glycero-D-manno-heptose 1-phosphate -> Diphosphate + ADP-D-glycero-D-manno-heptose  (cytosol)
   Genes: ECBD_0689

53. ADP-D-glycero-D-manno-heptose epimerase, EC 5.1.3.20
   ADP-D-glycero-D-manno-heptose -> ADP-L-glycero-D-manno-heptose  (cytosol)
   Genes: ECBD_0107

54. UDP-glucuronate C-4'' decarboxylase, EC 1.1.1.305
   NAD+ + UDP-D-glucuronate -> UDP-4-keto-pyranose + CO2 + NADH  (cytosol)
   Genes: ECBD_1404

55. UDP-4''-ketopentose:UDP-4-amino-4-deoxy-L-arabinose aminotransferase, EC 2.6.1.87
   UDP-4-keto-pyranose + L-Glutamate <-> uridine 5''-diphospho-{beta}-4-deoxy-4-amino-L-arabinose + 2-Oxoglutarate  (cytosol)
   Genes: ECBD_1406

56. UDP-L-Ara4N formyltransferase, EC 2.1.2.13
   uridine 5''-diphospho-{beta}-4-deoxy-4-amino-L-arabinose + 10-Formyltetrahydrofolate -> 5,6,7,8-Tetrahydrofolate + uridine 5''-diphospho-{beta}-4-deoxy-4-formamido-L-arabinose + H+  (cytosol)
   Genes: ECBD_1404